Gut microbiome atlas model msp_0426: Cysteine and methionine metabolism
Organism: Dialister sp. CAG:486 (metagenomic species pangenome msp_0426)
31 reactions.
The model file names no subsystems; reactions are grouped by the subsystem or pathway that their identifiers have in BiGG, VMH, KEGG or MetaCyc, so a group may be only a fragment of its pathway.

1. serine O-acetyltransferase, EC 2.3.1.30
   Acetyl-CoA + L-Serine -> CoA + O-Acetyl-L-serine  (cytosol)

2. L-Serine hydro-lyase (deaminating), EC 4.3.1.17
   L-Serine <-> H2O + Dehydroalanine  (cytosol)

3. L-Cysteine L-homocysteine-lyase (deaminating), EC 4.1.99.1, 4.4.1.1, 4.4.1.8
   H2O + L-Cysteine -> NH3 + Pyruvate + H2S  (cytosol)

4. L-Cystine Lysteine-lyase (deaminating), EC 4.4.1.1, 4.4.1.8
   H2O + L-Cystine <-> NH3 + Pyruvate + Thiocysteine  (cytosol)

5. O-Acetyl-L-homoserine acetate-lyase (adding methanethiol), EC 2.5.1.49, 4.2.99.8, 4.2.99.10
   H2S + O-Acetyl-L-homoserine -> Acetate + H+ + Homocysteine  (cytosol)

6. O-Acetyl-L-homoserine succinate-lyase (adding cysteine), EC 2.5.1.49, 4.2.99.9
   L-Cysteine + O-Acetyl-L-homoserine <-> Acetate + Cystathionine  (cytosol)

7. S-Adenosyl-L-homocysteine hydrolase, EC 3.3.1.1
   Adenosine + Homocysteine -> H2O + S-Adenosyl-homocysteine  (cytosol)

8. S-Adenosyl-L-homocysteine homocysteinylribohydrolase, EC 3.2.2.9
   H2O + S-Adenosyl-homocysteine <-> Adenine + S-Ribosylhomocysteine  (cytosol)

9. Methylthioadenosine methylthioribohydrolase, EC 3.2.2.16, 3.2.2.9
   H2O + 5-Methylthioadenosine <-> Adenine + 5-Methylthio-D-ribose  (cytosol)

10. 5'-Methylthioadenosine:orthophosphate, EC 2.4.2.28
   Phosphate + H+ + 5-Methylthioadenosine <-> Adenine + methylthioribose-1-phosphate  (cytosol)

11. 5-Methylthio-5-deoxy-D-ribose-1-phosphate ketol-isomerase, EC 5.3.1.23
   methylthioribose-1-phosphate <-> methylthioribulose-1-phosphate  (cytosol)

12. S-Methyl-5-thio-D-ribulose-1-phosphate hydro-lyase, EC 4.2.1.109
   methylthioribulose-1-phosphate -> H2O + 2,3-diketo5-methylthio-1-phosphopentane  (cytosol)

13. 2,3-diketo-5-methylthiopentyl-1-phosphate enolase, EC 3.1.3.77
   2,3-diketo5-methylthio-1-phosphopentane <-> H+ + 2-Hydroxy-3-keto-5-methylthiopentenyl-1-phosphate  (cytosol)

14. S-Adenosyl-L-methionine:L-homocysteine S-methyltransferase, EC 2.1.1.10
   S-Adenosyl-L-methionine + Homocysteine -> S-Adenosyl-homocysteine + L-Methionine + H+  (cytosol)

15. ATP:L-methione S-adenosyltransferase, EC 2.5.1.6
   H2O + ATP + L-Methionine <-> Phosphate + PPi + S-Adenosyl-L-methionine  (cytosol)

16. S-Adenosyl-L-methionine carboxy-lyase, EC 4.1.1.50
   S-Adenosyl-L-methionine + H+ -> CO2 + S-Adenosylmethioninamine  (cytosol)

17. S-Adenosylmethioninamine:putrescine 3-aminopropyltransferase, EC 2.5.1.16
   Putrescine + S-Adenosylmethioninamine -> H+ + 5-Methylthioadenosine + Spermidine  (cytosol)

18. S-Adenosylmethioninamine:putrescine 3-aminopropyltransferase, EC 2.5.1.16, 2.5.1.22
   Spermidine + S-Adenosylmethioninamine -> H+ + 5-Methylthioadenosine + Spermine  (cytosol)

19. S-Adenosyl-L-methionine:DNA (cytosine-5-)-methyltransferase, EC 2.1.1.37
   S-Adenosyl-L-methionine + DNA cytosine -> S-Adenosyl-homocysteine + H+ + DNA 5-methylcytosine  (cytosol)

20. L-Methionine methanethiol-lyase (deaminating), EC 4.4.1.11
   H2O + L-Methionine <-> NH3 + 2-Oxobutyrate + MTTL  (cytosol)

21. 2-keto-4-methylthiobutyrate transamination, EC 2.6.1.5, 2.6.1.57
   L-Glutamate + 4-methylthio 2-oxobutyrate <-> 2-Oxoglutarate + L-Methionine  (cytosol)

22. L-Cysteine:2-oxoglutarate aminotransferase, EC 2.6.1.3, 2.6.1.1
   2-Oxoglutarate + L-Cysteine <-> L-Glutamate + Mercaptopyruvate  (cytosol)

23. L-Cysteate:2-oxoglutarate aminotransferase, EC 2.6.1.1
   2-Oxoglutarate + L-Cysteate <-> L-Glutamate + 3-Sulfopyruvate  (cytosol)

24. 3-Sulfino-L-alanine:2-oxoglutarate aminotransferase, EC 2.6.1.1
   L-Glutamate + 3-Sulfinopyruvate -> 2-Oxoglutarate + 3-Sulfinoalanine  (cytosol)

25. 3-Mercaptolactate:NAD+ oxidoreductase, EC 1.1.1.27
   NADH + H+ + Mercaptopyruvate -> NAD + 3-Mercaptolactate  (cytosol)

26. 5-Methyltetrahydrofolate:L-homocysteine S-methyltransferase, EC 2.1.1.13, 2.1.1.14
   5-Methyltetrahydrofolate + Homocysteine -> L-Methionine + Tetrahydrofolate  (cytosol)

27. O-Succinyl-L-homoserine succinate-lyase (adding cysteine), EC 2.5.1.48, 4.2.99.9, 2.5.1.-
   H2S + O-Succinyl-L-homoserine -> Succinate + H+ + Homocysteine  (cytosol)

28. Acetyl-CoA:L-homoserine O-acetyltransferase, EC 2.3.1.31
   Acetyl-CoA + L-Homoserine -> CoA + O-Acetyl-L-homoserine  (cytosol)

29. O-Acetyl-L-homoserine acetate-lyase (adding methanethiol), EC 2.5.1.49
   H2S2O3 + O-Acetyl-L-homoserine + trdrd -> Acetate + Sulfite + Homocysteine + trdox  (cytosol)

30. Succinyl-CoA:L-homoserine O-succinyltransferase, EC 2.3.1.46
   Succinyl-CoA + L-Homoserine -> CoA + O-Succinyl-L-homoserine  (cytosol)

31. O-Succinyl-L-homoserine succinate-lyase (adding cysteine), EC 2.5.1.48, 4.2.99.9
   H2O + O-Succinyl-L-homoserine -> NH3 + Succinate + H+ + 2-Oxobutyrate  (cytosol)